SRR9274673.asm1 (Gibbons-Lab/2021_microbiome_course_data): Histidine metabolism
Organism: an organism or community that the file does not name
18 reactions and 16 genes.
The model file names no subsystems; reactions are grouped by the subsystem or pathway that their identifiers have in BiGG, VMH, KEGG or MetaCyc, so a group may be only a fragment of its pathway.

1. N Formyl L glutamate amidohydrolase (NFORGLUAH2)
   N-Formyl-L-glutamate + H2O → Formate + L-Glutamate + H+  (cytosol)

2. Histidinol-phosphate transaminase (HSTPT), EC 2.6.1.9
   L-Glutamate + 3-(Imidazol-4-yl)-2-oxopropyl phosphate → 2-Oxoglutarate + L-Histidinol phosphate  (cytosol)
   Genes: k141_123_24 or k141_78_180 or (k141_123_24 and k141_173_54)

3. Histidinol-phosphatase (HISTP), EC 3.1.3.15
   H2O + L-Histidinol phosphate → L-Histidinol + Phosphate  (cytosol)
   Genes: k141_69_34 or k141_78_181

4. Histidinol dehydrogenase, cytosol (HDH), EC 1.1.1.23
   H2O + L-Histidinol + 2 NAD+ → 3 H+ + L-Histidine + 2 NADH  (cytosol)
   Genes: k141_78_179

5. Histidase r (HISDr), EC 4.3.1.3
   L-Histidine → Ammonium + Urocanate  (cytosol)
   Genes: k141_189_2

6. Urocanase (URCN), EC 4.2.1.49
   H2O + Urocanate → 4-Imidazolone-5-propanoate  (cytosol)
   Genes: k141_189_6

7. Imidazolonepropionase (IZPN), EC 3.5.2.7
   4-Imidazolone-5-propanoate + H2O → N-Formimidoyl-L-glutamate  (cytosol)
   Genes: k141_189_4

8. Formimidoyltransferase cyclodeaminase (GluForTx), EC 2.1.2.5, 4.3.1.4
   N-Formimidoyl-L-glutamate + 5,6,7,8-Tetrahydrofolate → 5-Formiminotetrahydrofolate + L-Glutamate  (cytosol)
   Genes: k141_189_5

9. Histidinol dehydrogenase (HISTD), EC 1.1.1.23
   H2O + L-Histidinol + 2 NAD+ → 3 H+ + L-Histidine + 2 NADH  (cytosol)
   Genes: k141_78_179

10. Histidinol dehydrogenase step (Histidinal forming) (HISTDa)
   L-Histidinol + NAD+ ⇌ H+ + L-histidinal + NADH  (cytosol)
   Genes: k141_78_179

11. Histidinol dehydrogenase (histidine forming) (HISTDb)
   H2O + L-histidinal + NAD+ → 2 H+ + L-Histidine + NADH  (cytosol)
   Genes: k141_78_179

12. Phosphoribosylpyrophosphate synthetase (PRPPS), EC 2.7.6.1
   ATP + Alpha-D-Ribose 5-phosphate ⇌ AMP + H+ + 5-Phospho-alpha-D-ribose 1-diphosphate  (cytosol)
   Genes: k141_315_223

13. ATP phosphoribosyltransferase (ATPPRT), EC 2.4.2.17
   ATP + 5-Phospho-alpha-D-ribose 1-diphosphate → Diphosphate + 1-(5-Phosphoribosyl)-ATP  (cytosol)
   Genes: k141_78_178

14. Phosphoribosyl-ATP pyrophosphatase (PRATPP), EC 3.6.1.31
   H2O + 1-(5-Phosphoribosyl)-ATP → H+ + Diphosphate + 1-(5-Phosphoribosyl)-AMP  (cytosol)
   Genes: k141_123_21 or k141_313_107 or k141_78_179

15. Phosphoribosyl-AMP cyclohydrolase (PRAMPC), EC 3.5.4.19
   H2O + 1-(5-Phosphoribosyl)-AMP → 1-(5-Phosphoribosyl)-5-[(5-phosphoribosylamino)methylideneamino]imidazole-4-carboxamide  (cytosol)
   Genes: k141_123_21 or k141_78_179

16. 1-(5-phosphoribosyl)-5-[(5-phosphoribosylamino)methylideneamino)imidazole-4-carboxamide isomerase (PRMICI), EC 5.3.1.16
   1-(5-Phosphoribosyl)-5-[(5-phosphoribosylamino)methylideneamino]imidazole-4-carboxamide ⇌ 5-[(5-phospho-1-deoxyribulos-1-ylamino)methylideneamino]-1-(5-phosphoribosyl)imidazole-4-carboxamide  (cytosol)
   Genes: k141_123_23

17. Imidazole-glycerol-3-phosphate synthase (IG3PS), EC 2.4.2.-, 4.1.3.-
   L-Glutamine + 5-[(5-phospho-1-deoxyribulos-1-ylamino)methylideneamino]-1-(5-phosphoribosyl)imidazole-4-carboxamide → 5-Amino-1-(5-Phospho-D-ribosyl)imidazole-4-carboxamide + D-erythro-1-(Imidazol-4-yl)glycerol 3-phosphate + L-Glutamate + H+  (cytosol)
   Genes: k141_123_22 or k141_123_24 or (k141_123_22 and k141_123_24)

18. Imidazoleglycerol-phosphate dehydratase (IGPDH), EC 4.2.1.19
   D-erythro-1-(Imidazol-4-yl)glycerol 3-phosphate → H2O + 3-(Imidazol-4-yl)-2-oxopropyl phosphate  (cytosol)
   Genes: k141_78_181

Genes: k141_78_178, k141_189_5, k141_78_179, k141_189_2, k141_69_34, k141_78_181, k141_123_24, k141_78_180, k141_173_54, k141_123_22, k141_189_4, k141_123_21, k141_313_107, k141_123_23, k141_315_223, k141_189_6